Arginine and proline metabolism in Acinetobacter baumannii NIPH 527
Subsystem of AGORA2 Acinetobacter baumannii NIPH 527, a genome-scale metabolic model of Acinetobacter baumannii NIPH 527, version 2.01. It holds 26 reactions and 33 genes.

1. trans-4-Hydroxy-L-proline 2-epimerase, EC 5.1.1.8
   trans-4-hydroxy-L-proline <=> cis-4-Hydroxy-D-proline  (cytosol)
   Genes: F921_RS17510

2. cis-4-Hydroxy-D-proline:oxygen oxidoreductase (deaminating), EC 1.4.3.3
   cis-4-Hydroxy-D-proline + O2 => 1-Pyrroline-4-hydroxy-2-carboxylate + Hydrogen peroxide + H+  (cytosol)
   Genes: F921_RS17505

3. 1-Pyrroline-4-hydroxy-2-carboxylate aminohydrolase (decyclizing), EC 3.5.4.22
   1-Pyrroline-4-hydroxy-2-carboxylate + H2O + H+ <=> 2,5-Dioxopentanoate + Ammonium  (cytosol)
   Genes: F921_RS17525

4. 5-deoxyadenosine nuclosidase
   5-Deoxyadenosine + H2O => 5-deoxyribose + Adenine  (cytosol)

5. acetylglutamate kinase, EC 2.7.2.8
   N-acetyl-L-glutamate(2-) + ATP => N-acetyl-L-gamma-glutamyl phosphate(3-) + ADP  (cytosol)
   Genes: 1217635.3.3052_19_1.peg

6. acetylornithine transaminase, EC 2.6.1.11
   N(2)-acetyl-L-ornithine + 2-Oxoglutarate <=> 2-acetamido-5-oxopentanoate + L-glutamate  (cytosol)
   Genes: 1217635.3.1695_7.peg

7. glutamate 5-kinase, EC 2.7.2.11
   ATP + L-glutamate => ADP + L-Glutamate 5-phosphate  (cytosol)
   Genes: 1217635.3.973.peg

8. Glutamate-5-semialdehyde dehydrogenase, reversible, EC 1.2.1.41
   L-Glutamate 5-phosphate + H+ + NADPH <=> L-Glutamate 5-semialdehyde + NADP+ + phosphate  (cytosol)
   Genes: 1217635.3.3218.peg

9. Adenosylmethionine Decarboxylase, EC 4.1.1.50
   S-Adenosyl-L-methionine + H+ => S-Adenosylmethioninamine + CO2  (cytosol)

10. allophanate hydrolase, EC 3.5.1.54
   Allophanate + H2O + 3 H+ => 2 CO2 + 2 Ammonium  (cytosol)
   Genes: F921_RS17685 or (F921_RS17770 and F921_RS17770)

11. Arginine deiminase, EC 3.5.3.6
   L-arginine + H2O => L-citrulline + Ammonium  (cytosol)

12. Arginine succinyltransferase, EC 2.3.1.109
   L-arginine + Succinyl-CoA => CoA + H+ + N2-Succinyl-L-arginine  (cytosol)
   Genes: F921_RS18690 or F921_RS07590

13. Succinylarginine dihydrolase, EC 2.6.1.69
   2 H2O + 2 H+ + N2-Succinyl-L-arginine => CO2 + 2 Ammonium + N2-Succinyl-L-ornithine  (cytosol)
   Genes: F921_RS07600

14. Succinylornithine transaminase, EC 2.6.1.81
   2-Oxoglutarate + N2-Succinyl-L-ornithine => L-glutamate + N2-Succinyl-L-glutamate 5-semialdehyde  (cytosol)
   Genes: F921_RS07585 or F921_RS18695

15. Succinylglutamic semialdehyde dehydrogenase, EC 1.2.1.71
   H2O + NAD+ + N2-Succinyl-L-glutamate 5-semialdehyde => 2 H+ + NADH + N2-Succinyl-L-glutamate  (cytosol)
   Genes: F921_RS07595

16. Succinylglutamate desuccinylase, EC 3.5.1.96
   H2O + N2-Succinyl-L-glutamate => L-glutamate + Succinate  (cytosol)
   Genes: F921_RS07605

17. Carbamate kinase, EC 2.7.2.2
   ATP + CO2 + Ammonium <=> ADP + Carbamoyl phosphate + 2 H+  (cytosol)

18. L-Erythro-4-Hydroxyglutamate:2-Oxoglutarate Aminotransferase, EC 2.6.1.1
   2-Oxoglutarate + erythro-4-hydroxy-L-glutamate(1-) => 4-hydroxy-2-oxoglutarate(2-) + L-glutamate  (cytosol)
   Genes: F921_RS23095 or F921_RS04845 or F921_RS16615 or F921_RS10680 or F921_RS16855

19. 2-dehydro-3-deoxy-phosphogluconate aldolase, EC 4.1.2.14
   4-hydroxy-2-oxoglutarate(2-) <=> glyoxylate + Pyruvate  (cytosol)
   Genes: F921_RS21675 and F921_RS21675

20. methylthioadenosine nucleosidase, EC 3.2.2.16
   5-Methylthioadenosine + H2O => 5-Methylthio-D-ribose + Adenine  (cytosol)
   Genes: F921_RS23990 and F921_RS23990

21. ornithine transaminase, EC 2.6.1.13
   2-Oxoglutarate + Ornithine => L-Glutamate 5-semialdehyde + L-glutamate  (cytosol)

22. L-ProlineNADP+ 5-oxidoreductase, EC 1.5.1.2
   NADP+ + L-proline <=> 1-Pyrroline-5-carboxylate + 2 H+ + NADPH  (cytosol)
   Genes: F921_RS18145 or F921_RS21080

23. L-ProlineNAD+ 5-Oxidoreductase, EC 1.5.1.2, 1.5.99.8
   NAD+ + L-proline => 1-Pyrroline-5-carboxylate + 2 H+ + NADH  (cytosol)
   Genes: F921_RS21080 or F921_RS18145

24. Proline Dehydrogenase, EC 1.5.-.-, 1.5.99.8
   FAD + L-proline => 1-Pyrroline-5-carboxylate + FADH2 + H+  (cytosol)
   Genes: F921_RS16275

25. Proline dehydrogenase (trans-4-Hydroxy-L-proline), EC 1.5.99.8
   trans-4-hydroxy-L-proline + FAD <=> L-1-Pyrroline-3-hydroxy-5-carboxylate + FADH2 + H+  (cytosol)
   Genes: F921_RS16275

26. urease, EC 3.5.1.5
   H2O + 2 H+ + Urea => CO2 + 2 Ammonium  (cytosol)
   Genes: (F921_RS19325 and F921_RS19330 and F921_RS19335) or (F921_RS19315 and F921_RS19310 and F921_RS19320 and F921_RS19340)